Nucleotide interconversion in Staphylococcus aureus subsp aureus VRS7
Subsystem of AGORA2 Staphylococcus aureus subsp aureus VRS7, a genome-scale metabolic model of Staphylococcus aureus subsp aureus VRS7, version 2.01. It holds 67 reactions and 31 genes.

reaction | equation | compartment | EC | gene rule | PMID
2,3-Cyclic UMP 3-nucleotidohydrolase | 2,3-cyclic UMP(1-) + H2O => 3-UMP(2-) + H+ | cytosol | 3.1.4.16 | MQM_RS09690 or MQM_RS05285 | -
2,3-Cyclic CMP 3-nucleotidohydrolase | 2,3-Cyclic CMP + H2O => 3-cmp + H+ | cytosol | 3.1.4.16 | MQM_RS05285 or MQM_RS09690 | -
2,3-Cyclic AMP 3-nucleotidohydrolase | 2,3-Cyclic AMP + H2O => 3-AMP(2-) + H+ | cytosol | 3.1.4.16 | MQM_RS05285 or MQM_RS09690 | -
2,3-Cyclic GMP 3-nucleotidohydrolase | 2,3-Cyclic GMP + H2O => 3-GMP + H+ | cytosol | 3.1.4.16 | MQM_RS09690 or MQM_RS05285 | -
Adenylate Kinase | AMP + ATP <=> 2 ADP | cytosol | 2.7.4.3 | 1116220.3.2139_17.peg | -
adenylate kinase (Inorganic triphosphate) | AMP + triphosphate(5-) <=> ADP + Diphosphate | cytosol | 2.7.4.3 | MQM_RS16185 | -
Adentylate Kinase (GTP) | AMP + GTP <=> ADP + GDP | cytosol | 2.7.4.10, 2.7.4.4 | 1116220.3.2139_17.peg | -
Adenylate Cyclase | ATP => 3,5-cyclic AMP(1-) + Diphosphate | cytosol | 4.6.1.1 | MQM_RS09590 or MQM_RS09590 | -
ADPribose Diphosphatase | ADPribose + H2O => AMP + 2 H+ + alpha-D-Ribose 5-phosphate | cytosol | 3.6.1.13 | MQM_RS12315 | -
3, 5-Bisphosphate Nucleotidase | H2O + adenosine 3,5-bismonophosphate(4-) => AMP + phosphate | cytosol | 3.1.3.7, 3.1.3.97 | - | -
ATPcytidine 5-Phosphotransferase | ATP + Cytidine => ADP + CMP + H+ | cytosol | 2.7.1.213, 2.7.1.48 | MQM_RS12885 | -
cytidine kinase (GTP) | Cytidine + GTP => CMP + GDP + H+ | cytosol | 2.7.1.213, 2.7.1.48 | MQM_RS12885 | -
Cytidylate Kinase (CMP) | ATP + CMP <=> ADP + CDP | cytosol | 2.7.4.14, 2.7.4.25 | MQM_RS12180 | -
adenylate kinase (CTP) | AMP + CTP <=> ADP + CDP | cytosol | - | 1116220.3.2139_17.peg | -
Nucleoside-Diphosphate Kinase (ATP:CDP) | ATP + CDP <=> ADP + CTP | cytosol | 2.7.4.6 | MQM_RS12120 | -
ribonucleoside-triphosphate reductase (CTP) | CTP + Reduced thioredoxin => dCTP + H2O + Oxidized thioredoxin | cytosol | 1.17.4.2 | MQM_RS18285 | -
adenylate kinase (dCTP) | AMP + dCTP <=> ADP + dCDP | cytosol | - | 1116220.3.2139_17.peg | -
Cytidylate Kinase (dCMP) | ATP + dCMP <=> ADP + dCDP | cytosol | 2.7.4.13, 2.7.4.14, 2.7.4.25 | MQM_RS12180 | -
Nucleoside-Diphosphate Kinase (ATP:dCDP) | ATP + dCDP <=> ADP + dCTP | cytosol | 2.7.4.6 | MQM_RS12120 | -
Ribonucleoside-Diphosphate Reductase (CDP) | CDP + Reduced thioredoxin => dCDP + H2O + Oxidized thioredoxin | cytosol | 1.17.4.1 | MQM_RS08285 and MQM_RS08290 and MQM_RS08280 | -
Deoxyuridine Kinase (ATP:Deoxyuridine) | ATP + Deoxyuridine => ADP + dUMP + H+ | cytosol | 2.7.1.145, 2.7.1.21 | MQM_RS15620 | -
Thymidylate Synthase | dUMP + 5,10-Methylenetetrahydrofolate => 7,8-Dihydrofolate + dTMP | cytosol | 2.1.1.45 | 1116220.3.1373_20.peg or 1116220.3.2912_20.peg | -
DTMP Kinase | ATP + dTMP => ADP + dTDP | cytosol | 2.7.4.12, 2.7.4.13, 2.7.4.9 | MQM_RS06910 | -
adenylate kinase (dTTP) | AMP + dTTP <=> ADP + dTDP | cytosol | - | 1116220.3.2139_17.peg | -
Nucleoside-Diphosphate Kinase (ATP:dTDP) | ATP + dTDP <=> ADP + dTTP | cytosol | 2.7.4.6 | MQM_RS12120 | -
Deoxyuridine Phosphorylase | Deoxyuridine + phosphate <=> 2-Deoxy-D-ribose 1-phosphate + uracil | cytosol | 2.4.2.1, 2.4.2.2, 2.4.2.3, 2.4.2.4 | (MQM_RS15720 or MQM_RS05240) or MQM_RS15705 | -
Inosine hydrolase | H2O + Inosine => Hypoxanthine + D-ribose | cytosol | 3.2.2.8 | MQM_RS05795 | -
Nucleoside-Diphosphate Kinase (ATP:GDP) | ATP + GDP <=> ADP + GTP | cytosol | 2.7.4.6 | MQM_RS12120 | -
Nucleoside-Diphosphate Kinase (ATP:UDP) | ATP + UDP <=> ADP + UTP | cytosol | 2.7.4.6 | 1116220.3.1413_16.peg | -
CTP Synthase (NH3) | ATP + Ammonium + UTP => ADP + CTP + 2 H+ + phosphate | cytosol | 6.3.4.2 | MQM_RS15660 | -
UTPcytidine 5-phosphotransferase | Cytidine + UTP => CMP + H+ + UDP | cytosol | 2.7.1.48 | MQM_RS12885 | -
ribonucleoside-triphosphate reductase (UTP) | Reduced thioredoxin + UTP => dUTP + H2O + Oxidized thioredoxin | cytosol | 1.17.4.2 | MQM_RS18285 | -
adenylate kinase (dUTP) | AMP + dUTP <=> ADP + dUDP | cytosol | - | 1116220.3.2139_17.peg | -
Nucleoside-Diphosphate Kinase (ATP:dUDP) | ATP + dUDP <=> ADP + dUTP | cytosol | 2.7.4.6 | MQM_RS12120 | -
Uridine triphosphate:AMP phosphotransferase | AMP + UTP <=> ADP + UDP | cytosol | 2.7.4.10 | 1116220.3.2139_17.peg | -
5-Nucleotidase (AMP) | AMP + H2O => Adenosine + phosphate | cytosol | 3.1.3.5 | MQM_RS04715 | -
Purine-Nucleoside Phosphorylase (Adenosine) | Adenosine + phosphate <=> Adenine + alpha-D-Ribose 1-phosphate | cytosol | 2.4.2.1 | MQM_RS05240 or MQM_RS15720 | -
Purine-Nucleoside Phosphorylase (Xanthosine) | phosphate + xanthosine <=> alpha-D-Ribose 1-phosphate + Xanthine | cytosol | 2.4.2.-, 2.4.2.1 | MQM_RS05240 or MQM_RS15720 | -
Ribonucleoside-Diphosphate Reductase (ADP) | ADP + Reduced thioredoxin => dADP + H2O + Oxidized thioredoxin | cytosol | 1.17.4.1 | MQM_RS08280 and MQM_RS08290 and MQM_RS08285 | -
adenylate kinase (dATP) | AMP + dATP <=> ADP + dADP | cytosol | - | 1116220.3.2139_17.peg | -
guanylate kinase (GMPdATP) | dATP + GMP <=> dADP + GDP | cytosol | 2.7.4.8 | MQM_RS10725 | -
Nucleoside-Diphosphate Kinase (ATP:dADP) | ATP + dADP <=> ADP + dATP | cytosol | 2.7.4.6 | MQM_RS12120 | -
ATP:AMP Phosphotransferase Ec:2.7.4.11 | ATP + dAMP(2-) <=> ADP + dADP | cytosol | 2.7.4.11 | MQM_RS16185 | -
Ribonucleoside-Diphosphate Reductase (GDP) | GDP + Reduced thioredoxin => dGDP + H2O + Oxidized thioredoxin | cytosol | 1.17.4.1 | MQM_RS08290 and MQM_RS08285 and MQM_RS08280 | -
adenylate kinase (dGTP) | AMP + dGTP <=> ADP + dGDP | cytosol | - | 1116220.3.2139_17.peg | -
Deoxyguanylate Kinase (dGMP:ATP) | ATP + dGMP <=> ADP + dGDP | cytosol | 2.7.4.12, 2.7.4.13, 2.7.4.8 | MQM_RS10725 | -
Nucleoside-Diphosphate Kinase (ATP:dGDP) | ATP + dGDP <=> ADP + dGTP | cytosol | 2.7.4.6 | MQM_RS12120 | -
Ribonucleoside-Diphosphate Reductase (UDP) | Reduced thioredoxin + UDP => dUDP + H2O + Oxidized thioredoxin | cytosol | 1.17.4.1 | MQM_RS08280 and MQM_RS08285 and MQM_RS08290 | -
ribonucleoside-triphosphate reductase (ATP) | ATP + Reduced thioredoxin => dATP + H2O + Oxidized thioredoxin | cytosol | 1.17.4.2 | MQM_RS18285 | -
ribonucleoside-triphosphate reductase (GTP) | GTP + Reduced thioredoxin => dGTP + H2O + Oxidized thioredoxin | cytosol | 1.17.4.2 | MQM_RS18285 | -
Thymidine Kinase (ATP:Thymidine) | ATP + Thymidine => ADP + dTMP + H+ | cytosol | 2.7.1.145, 2.7.1.21 | MQM_RS15620 | -
uridylate kinase (UMP) | ATP + UMP => ADP + UDP | cytosol | 2.7.4.22 | - | -
Adenylosuccinate Synthase | L-aspartate + GTP + IMP => N6-(1,2-Dicarboxyethyl)-AMP + GDP + 2 H+ + phosphate | cytosol | 6.3.4.4 | 1116220.3.23.peg | -
ITPcytidine 5-phosphotransferase | Cytidine + ITP(3-) => CMP + H+ + IDP(3-) | cytosol | 2.7.4.14 | MQM_RS12180 | -
Nucleoside-Diphosphate Kinase (ATP:IDP) | ATP + IDP(3-) <=> ADP + ITP(3-) | cytosol | 2.7.4.6 | MQM_RS12120 | -
Deoxyadenosine Kinase | ATP + 2-deoxyadenosine => ADP + dAMP(2-) + H+ | cytosol | 2.7.1.145, 2.7.1.74, 2.7.1.76 | (MQM_RS07365 or MQM_RS07360) and (MQM_RS07365 or MQM_RS07360) | -
5-Nucleotidase (dAMP) | dAMP(2-) + H2O => 2-deoxyadenosine + phosphate | cytosol | 3.1.3.5, 3.1.3.89 | MQM_RS04715 | -
Guanylate Kinase (GMP:ATP) | ATP + GMP <=> ADP + GDP | cytosol | 2.7.4.8 | MQM_RS10725 | -
GMP Reductase | GMP + 2 H+ + NADPH => IMP + NADP+ + Ammonium | cytosol | 1.7.1.7 | 1116220.3.1284.peg | -
IMP Dehydrogenase | H2O + IMP + NAD+ => H+ + NADH + Xanthosine 5-phosphate | cytosol | 1.1.1.205 | 1116220.3.378_21.peg | -
GMP Synthase | ATP + L-glutamine + H2O + Xanthosine 5-phosphate => AMP + L-glutamate + GMP + 2 H+ + Diphosphate | cytosol | 6.3.5.2 | 1116220.3.377_17.peg | -
5-Nucleotidase (GMP) | GMP + H2O => Guanosine + phosphate | cytosol | 3.1.3.5 | MQM_RS04715 | -
Guanosine ribohydrolase | Guanosine + H2O => Guanine + D-ribose | cytosol | 3.2.2.1 | MQM_RS05795 | -
5-Nucleotidase (XMP) | H2O + Xanthosine 5-phosphate => phosphate + xanthosine | cytosol | 3.1.3.5 | MQM_RS04715 | -
Xanthosine hydrolase | H2O + xanthosine => D-ribose + Xanthine | cytosol | 3.2.2.8 | MQM_RS05795 | -
5-Nucleotidase (dGMP) | dGMP + H2O => Deoxyguanosine + phosphate | cytosol | 3.1.3.5, 3.1.3.89 | MQM_RS04715 | -
ATP:Deoxyguanosine 5-Phosphotransferase | ATP + Deoxyguanosine => ADP + dGMP + H+ | cytosol | 2.7.1.113 | (MQM_RS07360 or MQM_RS07365) and (MQM_RS07365 or MQM_RS07360) | -